AGORA2 Bacteroides sp 2 1 7: Nucleotide interconversion
Organism: Bacteroides sp 2 1 7
66 reactions and 35 genes.

- 2,3-cyclic UMP(1-) + H2O → 3-UMP(2-) + H+ in the cytosol. 2,3-Cyclic UMP 3-nucleotidohydrolase (EC 3.1.4.16), encoded by 457388.5.peg.1813 or 457388.5.peg.2561. MetaNetX MNXR34.
- 2,3-Cyclic CMP + H2O → 3-cmp + H+ in the cytosol. 2,3-Cyclic CMP 3-nucleotidohydrolase (EC 3.1.4.16), encoded by 457388.5.peg.1813 or 457388.5.peg.2561. MetaNetX MNXR35.
- 2,3-Cyclic AMP + H2O → 3-AMP(2-) + H+ in the cytosol. 2,3-Cyclic AMP 3-nucleotidohydrolase (EC 3.1.4.16), encoded by 457388.5.peg.1813 or 457388.5.peg.2561. MetaNetX MNXR36.
- 2,3-Cyclic GMP + H2O → 3-GMP + H+ in the cytosol. 2,3-Cyclic GMP 3-nucleotidohydrolase (EC 3.1.4.16), encoded by 457388.5.peg.1813 or 457388.5.peg.2561. MetaNetX MNXR37.
- AMP + ATP ⇌ 2 ADP in the cytosol. Adenylate Kinase (EC 2.7.4.3), encoded by 457388.5.1973_17.peg. Rhea 12976; KEGG R00127; MetaNetX MNXR95450.
- AMP + GTP ⇌ ADP + GDP in the cytosol. Adentylate Kinase (GTP) (EC 2.7.4.10, 2.7.4.4), encoded by 457388.5.1973_17.peg. MetaNetX MNXR95452.
- ATP → 3,5-cyclic AMP(1-) + Diphosphate in the cytosol. Adenylate Cyclase (EC 4.6.1.1), encoded by 457388.5.peg.1501 and 457388.5.peg.1502. Rhea 15392; KEGG R00089; MetaNetX MNXR95444.
- Adenylylselenate + ATP → 3-Phosphoadenylylselenate + ADP + H+ in the cytosol. Adenylyl-Selenate Kinase (EC 2.7.1.25), encoded by 457388.5.peg.1637. MetaNetX MNXR68294.
- L-aspartate + GTP + IMP → N6-(1,2-Dicarboxyethyl)-AMP + GDP + 2 H+ + phosphate in the cytosol. Adenylosuccinate Synthase (EC 6.3.4.4), encoded by 457388.5.695.peg. Rhea 15756; KEGG R01135; MetaNetX MNXR95495.
- AMP + H2O → Adenine + alpha-D-Ribose 5-phosphate in the cytosol. AMP nucleosidase (EC 3.2.2.4), encoded by 457388.5.peg.1228. MetaNetX MNXR68363.
- Adenine + H2O + H+ → Hypoxanthine + Ammonium in the cytosol. adenine deaminase (EC 3.5.4.2), encoded by 457388.5.peg.553. Rhea 23691; KEGG R01244; MetaNetX MNXR95443.
- Adenosine + phosphate ⇌ Adenine + alpha-D-Ribose 1-phosphate in the cytosol. Purine-Nucleoside Phosphorylase (Adenosine) (EC 2.4.2.1), encoded by 457388.5.peg.1259 or 457388.5.peg.2186. Rhea 27645; KEGG R01561; MetaNetX MNXR103343.
- phosphate + xanthosine ⇌ alpha-D-Ribose 1-phosphate + Xanthine in the cytosol. Purine-Nucleoside Phosphorylase (Xanthosine) (EC 2.4.2.-, 2.4.2.1), encoded by 457388.5.peg.1259 or 457388.5.peg.2186. Rhea 27641; KEGG R02297; MetaNetX MNXR103349.
- H2O + adenosine 3,5-bismonophosphate(4-) → AMP + phosphate in the cytosol. 3, 5-Bisphosphate Nucleotidase (EC 3.1.3.7, 3.1.3.97), encoded by 457388.5.peg.1639. Rhea 10043; KEGG R00188; MetaNetX MNXR96321.
- ATP + Cytidine → ADP + CMP + H+ in the cytosol. ATPcytidine 5-Phosphotransferase (EC 2.7.1.213, 2.7.1.48), encoded by 457388.5.peg.1615 or 457388.5.peg.375. Rhea 24677; KEGG R00513; MetaNetX MNXR97041.
- Cytidine + GTP → CMP + GDP + H+ in the cytosol. cytidine kinase (GTP) (EC 2.7.1.213, 2.7.1.48), encoded by 457388.5.peg.1615 or 457388.5.peg.375. Rhea 28165; KEGG R00517; MetaNetX MNXR97042.
- ATP + CMP ⇌ ADP + CDP in the cytosol. Cytidylate Kinase (CMP) (EC 2.7.4.14, 2.7.4.25), encoded by 457388.5.peg.3039 or 457388.5.peg.737. Rhea 11603; KEGG R00512; MetaNetX MNXR97047.
- AMP + CTP ⇌ ADP + CDP in the cytosol. adenylate kinase (CTP), encoded by 457388.5.1973_17.peg.
- ATP + CDP ⇌ ADP + CTP in the cytosol. Nucleoside-Diphosphate Kinase (ATP:CDP) (EC 2.7.4.6), encoded by 457388.5.peg.2810. Rhea 25240; KEGG R00570; MetaNetX MNXR101936.
- CTP + Reduced thioredoxin → dCTP + H2O + Oxidized thioredoxin in the cytosol. ribonucleoside-triphosphate reductase (CTP) (EC 1.17.4.2), encoded by 457388.5.peg.159. KEGG R02022; MetaNetX MNXR104076.
- AMP + dCTP ⇌ ADP + dCDP in the cytosol. adenylate kinase (dCTP), encoded by 457388.5.1973_17.peg.
- ATP + dCMP ⇌ ADP + dCDP in the cytosol. Cytidylate Kinase (dCMP) (EC 2.7.4.13, 2.7.4.14, 2.7.4.25), encoded by 457388.5.peg.3039 or 457388.5.peg.737. Rhea 25097; KEGG R01665; MetaNetX MNXR97053.
- ATP + dCDP ⇌ ADP + dCTP in the cytosol. Nucleoside-Diphosphate Kinase (ATP:dCDP) (EC 2.7.4.6), encoded by 457388.5.peg.2810. Rhea 27681; KEGG R02326; MetaNetX MNXR101939.
- ATP + dGMP ⇌ ADP + dGDP in the cytosol. Deoxyguanylate Kinase (dGMP:ATP) (EC 2.7.4.12, 2.7.4.13, 2.7.4.8), encoded by 457388.5.peg.3788. Rhea 12700; KEGG R02090; MetaNetX MNXR97320.
- AMP + dGTP ⇌ ADP + dGDP in the cytosol. adenylate kinase (dGTP), encoded by 457388.5.1973_17.peg.
- ATP + dGDP ⇌ ADP + dGTP in the cytosol. Nucleoside-Diphosphate Kinase (ATP:dGDP) (EC 2.7.4.6), encoded by 457388.5.peg.2810. Rhea 27693; KEGG R01857; MetaNetX MNXR96118.
- dGTP + H2O → Deoxyguanosine + triphosphate(5-) in the cytosol. Nucleoside triphosphate tripolyhydrolase (EC 3.1.5.1), encoded by 457388.5.peg.189. MetaNetX MNXR69563.
- AMP + triphosphate(5-) ⇌ ADP + Diphosphate in the cytosol. adenylate kinase (Inorganic triphosphate) (EC 2.7.4.3), encoded by 457388.5.peg.1973. MetaNetX MNXR480.
- ATP + Deoxyuridine → ADP + dUMP + H+ in the cytosol. Deoxyuridine Kinase (ATP:Deoxyuridine) (EC 2.7.1.145, 2.7.1.21), encoded by 457388.5.peg.1680. Rhea 28209; KEGG R02099; MetaNetX MNXR97817.
- ATP + dUMP ⇌ ADP + dUDP in the cytosol. ATP:dUMP Phosphotransferase (EC 3.2.1.18), encoded by 457388.5.peg.196. MetaNetX MNXR70065.
- AMP + dUTP ⇌ ADP + dUDP in the cytosol. adenylate kinase (dUTP), encoded by 457388.5.1973_17.peg.
- ATP + dUDP ⇌ ADP + dUTP in the cytosol. Nucleoside-Diphosphate Kinase (ATP:dUDP) (EC 2.7.4.6), encoded by 457388.5.peg.2810. Rhea 28585; KEGG R02331; MetaNetX MNXR101938.
- Deoxyuridine + phosphate ⇌ 2-Deoxy-D-ribose 1-phosphate + uracil in the cytosol. Deoxyuridine Phosphorylase (EC 2.4.2.1, 2.4.2.2, 2.4.2.3, 2.4.2.4), encoded by 457388.5.peg.1259 or 457388.5.peg.2186. Rhea 22827; KEGG R02484; MetaNetX MNXR97818.
- H2O + IMP + NAD+ → H+ + NADH + Xanthosine 5-phosphate in the cytosol. IMP Dehydrogenase (EC 1.1.1.205), encoded by 457388.5.1846_19.peg or 457388.5.1847_19.peg or 457388.5.2609_19.peg. Rhea 11711; KEGG R01130; MetaNetX MNXR100830.
- ATP + L-glutamine + H2O + Xanthosine 5-phosphate → AMP + L-glutamate + GMP + 2 H+ + Diphosphate in the cytosol. GMP Synthase (EC 6.3.5.2), encoded by 457388.5.2481_17.peg or 457388.5.4143_17.peg. Rhea 11683; KEGG R01231; MetaNetX MNXR100384.
- ATP + GMP ⇌ ADP + GDP in the cytosol. Guanylate Kinase (GMP:ATP) (EC 2.7.4.8), encoded by 457388.5.peg.3788. Rhea 20783; KEGG R00332; MetaNetX MNXR100144.
- dATP + GMP ⇌ dADP + GDP in the cytosol. guanylate kinase (GMPdATP) (EC 2.7.4.8), encoded by 457388.5.peg.3788. MetaNetX MNXR69139.
- AMP + dATP ⇌ ADP + dADP in the cytosol. adenylate kinase (dATP), encoded by 457388.5.1973_17.peg.
- ATP + dADP ⇌ ADP + dATP in the cytosol. Nucleoside-Diphosphate Kinase (ATP:dADP) (EC 2.7.4.6), encoded by 457388.5.peg.2810. Rhea 27677; KEGG R01137; MetaNetX MNXR101940.
- ATP + dAMP(2-) ⇌ ADP + dADP in the cytosol. ATP:AMP Phosphotransferase Ec:2.7.4.11, encoded by 457388.5.peg.1973. MetaNetX MNXR68634.
- GMP + H2O → Guanosine + phosphate in the cytosol. 5-Nucleotidase (GMP) (EC 3.1.3.5), encoded by 457388.5.peg.1813 or 457388.5.peg.2561. Rhea 27717; KEGG R01227; MetaNetX MNXR100381.
- Guanosine + H2O → Guanine + D-ribose in the cytosol. Guanosine ribohydrolase (EC 3.2.2.1), encoded by 457388.5.peg.3083. MetaNetX MNXR69180.
- H2O + Xanthosine 5-phosphate → phosphate + xanthosine in the cytosol. 5-Nucleotidase (XMP) (EC 3.1.3.5), encoded by 457388.5.peg.1813 or 457388.5.peg.2561. Rhea 28533; KEGG R02719; MetaNetX MNXR102029.
- H2O + xanthosine → D-ribose + Xanthine in the cytosol. Xanthosine hydrolase (EC 3.2.2.8), encoded by 457388.5.peg.3083. MetaNetX MNXR70077.
- H2O + Inosine → Hypoxanthine + D-ribose in the cytosol. Inosine hydrolase (EC 3.2.2.8), encoded by 457388.5.peg.3083. MetaNetX MNXR69281.
- ATP + GDP ⇌ ADP + GTP in the cytosol. Nucleoside-Diphosphate Kinase (ATP:GDP) (EC 2.7.4.6), encoded by 457388.5.peg.2810. Rhea 27689; KEGG R00330; MetaNetX MNXR96119.
- ATP + UDP ⇌ ADP + UTP in the cytosol. Nucleoside-Diphosphate Kinase (ATP:UDP) (EC 2.7.4.6), encoded by 457388.5.2810_16.peg. Rhea 25101; KEGG R00156; MetaNetX MNXR101935.
- ATP + Ammonium + UTP → ADP + CTP + 2 H+ + phosphate in the cytosol. CTP Synthase (NH3) (EC 6.3.4.2), encoded by 457388.5.peg.2861. Rhea 16600; KEGG R00571; MetaNetX MNXR96944.
- Cytidine + UTP → CMP + H+ + UDP in the cytosol. UTPcytidine 5-phosphotransferase (EC 2.7.1.48), encoded by 457388.5.peg.1615 or 457388.5.peg.375. MetaNetX MNXR73672.
- Reduced thioredoxin + UTP → dUTP + H2O + Oxidized thioredoxin in the cytosol. ribonucleoside-triphosphate reductase (UTP) (EC 1.17.4.2), encoded by 457388.5.peg.159. KEGG R02023; MetaNetX MNXR104079.
- AMP + UTP ⇌ ADP + UDP in the cytosol. Uridine triphosphate:AMP phosphotransferase (EC 2.7.4.10), encoded by 457388.5.1973_17.peg. MetaNetX MNXR73615.
- dAMP(2-) + H2O → 2-deoxyadenosine + phosphate in the cytosol. 5-Nucleotidase (dAMP) (EC 3.1.3.5, 3.1.3.89), encoded by 457388.5.peg.1813 or 457388.5.peg.2561. Rhea 29374; KEGG R02088; MetaNetX MNXR102036.
- AMP + H2O → Adenosine + phosphate in the cytosol. 5-Nucleotidase (AMP) (EC 3.1.3.5), encoded by 457388.5.peg.1813 or 457388.5.peg.2561. Rhea 29378; KEGG R00183; MetaNetX MNXR102037.
- dGMP + H2O → Deoxyguanosine + phosphate in the cytosol. 5-Nucleotidase (dGMP) (EC 3.1.3.5, 3.1.3.89), encoded by 457388.5.peg.1813 or 457388.5.peg.2561. Rhea 29382; KEGG R01968; MetaNetX MNXR102038.
- H2O + Guanosine 3,5-bis(diphosphate) → GDP + Diphosphate in the cytosol. guanosine-3,5-bis(diphosphate) 3-diphosphatase (EC 3.1.7.2), encoded by 457388.5.peg.3395. MetaNetX MNXR69771.
- ATP + Reduced thioredoxin → dATP + H2O + Oxidized thioredoxin in the cytosol. ribonucleoside-triphosphate reductase (ATP) (EC 1.17.4.2), encoded by 457388.5.peg.159. KEGG R02014; MetaNetX MNXR104070.
- GTP + Reduced thioredoxin → dGTP + H2O + Oxidized thioredoxin in the cytosol. ribonucleoside-triphosphate reductase (GTP) (EC 1.17.4.2), encoded by 457388.5.peg.159. KEGG R02020; MetaNetX MNXR104073.
- ATP + H+ + sulfate → 5-adenylyl sulfate(2-) + Diphosphate in the cytosol. Sulfate Adenylyltransferase (EC 2.7.7.4), encoded by 457388.5.1635_9.peg or 457388.5.1636_10.peg. KEGG R00529; MetaNetX MNXR104240.
- 5-adenylyl sulfate(2-) + ATP → ADP + H+ + Phosphoadenosine phosphosulfate in the cytosol. Adenylyl-Sulfate Kinase (EC 2.7.1.25), encoded by 457388.5.1637.peg. Rhea 24155; KEGG R00509; MetaNetX MNXR95159.
- ATP + Thymidine → ADP + dTMP + H+ in the cytosol. Thymidine Kinase (ATP:Thymidine) (EC 2.7.1.145, 2.7.1.21), encoded by 457388.5.peg.1680. KEGG R01567; MetaNetX MNXR104885.
- ATP + dTMP → ADP + dTDP in the cytosol. DTMP Kinase (EC 2.7.4.12, 2.7.4.13, 2.7.4.9), no gene assigned. Rhea 13520; KEGG R02094; MetaNetX MNXR97804.
- AMP + dTTP ⇌ ADP + dTDP in the cytosol. adenylate kinase (dTTP), encoded by 457388.5.1973_17.peg.
- ATP + dTDP ⇌ ADP + dTTP in the cytosol. Nucleoside-Diphosphate Kinase (ATP:dTDP) (EC 2.7.4.6), encoded by 457388.5.peg.2810. Rhea 27685; KEGG R02093; MetaNetX MNXR101937.
- ATP + UMP ⇌ ADP + UDP in the cytosol. UMP Kinase (EC 2.7.4.14, 2.7.4.22, 2.7.4.4), encoded by 457388.5.peg.196. KEGG R00158; MetaNetX MNXR105118.
- Cytidine + ITP(3-) → CMP + H+ + IDP(3-) in the cytosol. ITPcytidine 5-phosphotransferase (EC 2.7.4.14), encoded by 457388.5.peg.3039 or 457388.5.peg.737. MetaNetX MNXR73711.
- ATP + IDP(3-) ⇌ ADP + ITP(3-) in the cytosol. Nucleoside-Diphosphate Kinase (ATP:IDP) (EC 2.7.4.6), encoded by 457388.5.peg.2810. Rhea 30350; KEGG R00722; MetaNetX MNXR101941.

Genes: 457388.5.peg.1813, 457388.5.peg.2561, 457388.5.peg.553, 457388.5.1973_17.peg, 457388.5.peg.1973, 457388.5.peg.1501, 457388.5.peg.1502, 457388.5.peg.1637, 457388.5.1637.peg, 457388.5.695.peg, 457388.5.peg.1228, 457388.5.peg.1639, 457388.5.peg.2861, 457388.5.peg.1615, 457388.5.peg.375, 457388.5.peg.3039, 457388.5.peg.737, 457388.5.peg.3788, 457388.5.peg.1680, 457388.5.peg.1259, 457388.5.peg.2186, 457388.5.2481_17.peg, 457388.5.4143_17.peg, 457388.5.peg.3083, 457388.5.1846_19.peg, 457388.5.1847_19.peg, 457388.5.2609_19.peg, 457388.5.peg.2810, 457388.5.2810_16.peg, 457388.5.peg.189, 457388.5.peg.3395, 457388.5.peg.159, 457388.5.1635_9.peg, 457388.5.1636_10.peg, 457388.5.peg.196